Tryptophan metabolism in Haemophilus influenzae F3031
Subsystem of AGORA2 Haemophilus influenzae F3031, a genome-scale metabolic model of Haemophilus influenzae F3031, version 2.01. It holds 8 reactions and 10 genes.
Reactions are grouped by the subsystem they have in other AGORA2 strains.

1. anthranilate synthase (ANS), EC 4.1.3.27
   chorismate + L-glutamine -> anthranilate + L-glutamate + H+ + Pyruvate  (cytoplasm)
   Genes: 866630.3.701_1.peg or 866630.3.702_2.peg

2. anthranilate phosphoribosyltransferase (ANPRT), EC 2.4.2.18
   anthranilate + 5-Phospho-alpha-D-ribose 1-diphosphate -> Diphosphate + N-(5-Phospho-D-ribosyl)anthranilate  (cytoplasm)
   Genes: 866630.3.704_5.peg

3. phosphoribosylanthranilate isomerase (PRAI), EC 5.3.1.24
   N-(5-Phospho-D-ribosyl)anthranilate <-> 1-(2-Carboxyphenylamino)-1-deoxy-D-ribulose 5-phosphate  (cytoplasm)
   Genes: 866630.3.705_9_6.peg

4. indole-3-glycerol-phosphate synthase (IGPS), EC 4.1.1.48
   1-(2-Carboxyphenylamino)-1-deoxy-D-ribulose 5-phosphate + H+ -> C-(3-Indolyl)-glycerol 3-phosphate + CO2 + H2O  (cytoplasm)
   Genes: 866630.3.705_9_6.peg

5. tryptophan synthase (indoleglycerol phosphate) (TRPS1), EC 4.2.1.20
   C-(3-Indolyl)-glycerol 3-phosphate + L-serine -> Glyceraldehyde 3-phosphate + H2O + L-tryptophan  (cytoplasm)
   Genes: 866630.3.724_11.peg or 866630.3.725_10.peg

6. (1S,2R)-1-C-(indol-3-yl)glycerol 3-phosphate (TRPS3r), EC 4.2.1.20
   C-(3-Indolyl)-glycerol 3-phosphate <-> Glyceraldehyde 3-phosphate + Indole  (cytoplasm)
   Genes: HIBPF_RS03650 and HIBPF_RS03645

7. tryptophan synthase (indole) (TRPS2), EC 4.2.1.122, 4.2.1.20
   Indole + L-serine -> H2O + L-tryptophan  (cytoplasm)
   Genes: HIBPF_RS03650 and HIBPF_RS03645

8. anthranilate synthase 2 (ANS2), EC 4.1.3.27
   chorismate + Ammonium -> anthranilate + H2O + H+ + Pyruvate  (cytoplasm)
   Genes: HIBPF_RS03530 and HIBPF_RS03535

Genes: 866630.3.704_5.peg, 866630.3.701_1.peg, 866630.3.702_2.peg, HIBPF_RS03530, HIBPF_RS03535, 866630.3.705_9_6.peg, 866630.3.724_11.peg, 866630.3.725_10.peg, HIBPF_RS03650, HIBPF_RS03645